# Integrated stress response (ISR) signaling pathway - Wolbachia endosymbiont of Diaphorina citri
KEGG pathway wenc04156
Organism: Wolbachia endosymbiont of Diaphorina citri (Prokaryotes > Bacteria > Alphaproteobacteria > Wolbachia)
Genes are placed on KEGG's reference pathway by orthology. The organism may not use every step.
Only part of this genome's gene assignments is listed here.
Class: Cellular Processes > Cell growth and death

## Genes
* dnaK (FK497_00325): molecular chaperone DnaK [K04043]
* groL (FK497_00125): chaperonin GroEL [K04077; EC 5.6.1.7]
* htpG (FK497_03815): molecular chaperone HtpG [K04079]
